Pathway: Biosynthesis of amino acids - Ogataea parapolymorpha
KEGG pathway opa01230
Organism: Ogataea parapolymorpha (Eukaryotes > Fungi > Ascomycetes > Pichiomycetes)
Genes are placed on KEGG's reference pathway by orthology. The organism may not use every step.
Class: Pathway map

[Valine/isoleucine biosynthesis, pyruvate => valine / 2-oxobutanoate => isoleucine (module M00019, complete in this genome)]
(1) Pyruvate => (S)-2-Acetolactate. (S)-2-Acetolactate + CO2 <=> 2 Pyruvate (R00226, EC 2.2.1.6). Catalysed by acetolactate synthase I/II/III large subunit: HPODL_02477; acetolactate synthase I/III small subunit: HPODL_01336.
(2) (S)-2-Acetolactate <=> 3-Hydroxy-3-methyl-2-oxobutanoic acid (R05071, EC 1.1.1.86). Catalysed by ketol-acid reductoisomerase: HPODL_02877.
(3) 3-Hydroxy-3-methyl-2-oxobutanoic acid => (R)-2,3-Dihydroxy-3-methylbutanoate. (R)-2,3-Dihydroxy-3-methylbutanoate + NADP+ <=> 3-Hydroxy-3-methyl-2-oxobutanoic acid + NADPH + H+ (R04440, EC 1.1.1.86). Catalysed by ketol-acid reductoisomerase: HPODL_02877.
- Alternative to steps 2-3: (S)-2-Acetolactate => (R)-2,3-Dihydroxy-3-methylbutanoate. (R)-2,3-Dihydroxy-3-methylbutanoate + NADP+ <=> (S)-2-Acetolactate + NADPH + H+ (R04439, EC 1.1.1.86). Catalysed by ketol-acid reductoisomerase: HPODL_02877.
(4) (R)-2,3-Dihydroxy-3-methylbutanoate => 3-Methyl-2-oxobutanoic acid. (R)-2,3-Dihydroxy-3-methylbutanoate <=> 3-Methyl-2-oxobutanoic acid + H2O (R04441, EC 4.2.1.9). Catalysed by dihydroxy-acid dehydratase: HPODL_02263.
(5) 3-Methyl-2-oxobutanoic acid <=> L-Valine. L-Valine + 2-Oxoglutarate <=> 3-Methyl-2-oxobutanoic acid + L-Glutamate (R01214, EC 2.6.1.42). Catalysed by branched-chain amino acid aminotransferase: HPODL_02942.
(6) New starting compound: 2-Oxobutanoate => (S)-2-Aceto-2-hydroxybutanoate. Pyruvate + 2-Oxobutanoate <=> (S)-2-Aceto-2-hydroxybutanoate + CO2 (R08648, EC 2.2.1.6). Catalysed by acetolactate synthase I/II/III large subunit: HPODL_02477; acetolactate synthase I/III small subunit: HPODL_01336.
(7) (S)-2-Aceto-2-hydroxybutanoate <=> (R)-3-Hydroxy-3-methyl-2-oxopentanoate (R05069, EC 1.1.1.86). Catalysed by ketol-acid reductoisomerase: HPODL_02877.
(8) (R)-3-Hydroxy-3-methyl-2-oxopentanoate => (R)-2,3-Dihydroxy-3-methylpentanoate. (R)-2,3-Dihydroxy-3-methylpentanoate + NADP+ <=> (R)-3-Hydroxy-3-methyl-2-oxopentanoate + NADPH + H+ (R05068, EC 1.1.1.86). Catalysed by ketol-acid reductoisomerase: HPODL_02877.
(9) (R)-2,3-Dihydroxy-3-methylpentanoate => (S)-3-Methyl-2-oxopentanoic acid. (R)-2,3-Dihydroxy-3-methylpentanoate <=> (S)-3-Methyl-2-oxopentanoic acid + H2O (R05070, EC 4.2.1.9). Catalysed by dihydroxy-acid dehydratase: HPODL_02263.
(10) (S)-3-Methyl-2-oxopentanoic acid <=> L-Isoleucine. L-Isoleucine + 2-Oxoglutarate <=> (S)-3-Methyl-2-oxopentanoic acid + L-Glutamate (R02199, EC 2.6.1.42). Catalysed by branched-chain amino acid aminotransferase: HPODL_02942.

[Methionine biosynthesis, aspartate => homoserine => methionine (module M00017, complete in this genome)]
(1) L-Aspartate => 4-Phospho-L-aspartate. ATP + L-Aspartate <=> ADP + 4-Phospho-L-aspartate (R00480, EC 2.7.2.4). Catalysed by aspartate kinase: HPODL_03909.
(2) 4-Phospho-L-aspartate => L-Aspartate 4-semialdehyde. L-Aspartate 4-semialdehyde + Orthophosphate + NADP+ <=> 4-Phospho-L-aspartate + NADPH + H+ (R02291, EC 1.2.1.11). Catalysed by aspartate-semialdehyde dehydrogenase: HPODL_04611.
(3) L-Aspartate 4-semialdehyde => L-Homoserine. L-Homoserine + NAD+ <=> L-Aspartate 4-semialdehyde + NADH + H+ (R01773, EC 1.1.1.3). Catalysed by homoserine dehydrogenase: HPODL_02574. Alternatively: L-Homoserine + NADP+ <=> L-Aspartate 4-semialdehyde + NADPH + H+ (R01775, EC 1.1.1.3). Catalysed by homoserine dehydrogenase: HPODL_02574.
(4) L-Homoserine => O-Succinyl-L-homoserine. Succinyl-CoA + L-Homoserine <=> CoA + O-Succinyl-L-homoserine (R01777, EC 2.3.1.46). Catalysed by homoserine O-acetyltransferase/O-succinyltransferase: HPODL_02823.
(5) O-Succinyl-L-homoserine => L-Cystathionine. O-Succinyl-L-homoserine + L-Cysteine <=> L-Cystathionine + Succinate (R03260, EC 2.5.1.48). Catalysed by cystathionine gamma-synthase: HPODL_01631.
(6) From the product of step 3: L-Homoserine => O-Phospho-L-homoserine. ATP + L-Homoserine <=> ADP + O-Phospho-L-homoserine (R01771, EC 2.7.1.39). Catalysed by homoserine kinase: HPODL_03176.
(7) O-Phospho-L-homoserine => L-Cystathionine. Reaction R13363. No gene is listed for this step.
(8) L-Cystathionine => L-Homocysteine. L-Cystathionine + H2O <=> L-Homocysteine + Ammonia + Pyruvate (R01286, EC 4.4.1.13). Catalysed by cysteine-S-conjugate beta-lyase: HPODL_01286.
(9) L-Homocysteine => L-Methionine. 5-Methyltetrahydropteroyltri-L-glutamate + L-Homocysteine <=> Tetrahydropteroyltri-L-glutamate + L-Methionine (R04405, EC 2.1.1.14). Catalysed by 5-methyltetrahydropteroyltriglutamate--homocysteine methyltransferase: HPODL_00855.

[Histidine biosynthesis, PRPP => histidine (module M00026, complete in this genome)]
(1) 5-Phospho-alpha-D-ribose 1-diphosphate => 1-(5-Phospho-D-ribosyl)-ATP. 1-(5-Phospho-D-ribosyl)-ATP + Diphosphate <=> ATP + 5-Phospho-alpha-D-ribose 1-diphosphate (R01071, EC 2.4.2.17). Catalysed by ATP phosphoribosyltransferase: HPODL_02592.
(2) 1-(5-Phospho-D-ribosyl)-ATP => Phosphoribosyl-AMP. 1-(5-Phospho-D-ribosyl)-ATP + H2O <=> Phosphoribosyl-AMP + Diphosphate (R04035, EC 3.6.1.31). Catalysed by phosphoribosyl-ATP pyrophosphohydrolase / phosphoribosyl-AMP cyclohydrolase / histidinol dehydrogenase: HPODL_02434.
(3) Phosphoribosyl-AMP => 5-(5-Phospho-D-ribosylaminoformimino)-1-(5-phosphoribosyl)-imidazole-4-carboxamide. Phosphoribosyl-AMP + H2O <=> 5-(5-Phospho-D-ribosylaminoformimino)-1-(5-phosphoribosyl)-imidazole-4-carboxamide (R04037, EC 3.5.4.19). Catalysed by phosphoribosyl-ATP pyrophosphohydrolase / phosphoribosyl-AMP cyclohydrolase / histidinol dehydrogenase: HPODL_02434.
(4) 5-(5-Phospho-D-ribosylaminoformimino)-1-(5-phosphoribosyl)-imidazole-4-carboxamide <=> N-(5'-Phospho-D-1'-ribulosylformimino)-5-amino-1-(5''-phospho-D-ribosyl)-4-imidazolecarboxamide (R04640, EC 5.3.1.16). Catalysed by phosphoribosylformimino-5-aminoimidazole carboxamide ribotide isomerase: HPODL_00230.
(5) N-(5'-Phospho-D-1'-ribulosylformimino)-5-amino-1-(5''-phospho-D-ribosyl)-4-imidazolecarboxamide => D-erythro-1-(Imidazol-4-yl)glycerol 3-phosphate. N-(5'-Phospho-D-1'-ribulosylformimino)-5-amino-1-(5''-phospho-D-ribosyl)-4-imidazolecarboxamide + L-Glutamine <=> D-erythro-1-(Imidazol-4-yl)glycerol 3-phosphate + 1-(5'-Phosphoribosyl)-5-amino-4-imidazolecarboxamide + L-Glutamate (R04558, EC 4.3.2.10). Catalysed by imidazole glycerol-phosphate synthase: HPODL_00324.
(6) D-erythro-1-(Imidazol-4-yl)glycerol 3-phosphate => 3-(Imidazol-4-yl)-2-oxopropyl phosphate. D-erythro-1-(Imidazol-4-yl)glycerol 3-phosphate <=> 3-(Imidazol-4-yl)-2-oxopropyl phosphate + H2O (R03457, EC 4.2.1.19). Catalysed by imidazoleglycerol-phosphate dehydratase: HPODL_03137.
(7) 3-(Imidazol-4-yl)-2-oxopropyl phosphate => L-Histidinol phosphate. L-Histidinol phosphate + 2-Oxoglutarate <=> 3-(Imidazol-4-yl)-2-oxopropyl phosphate + L-Glutamate (R03243, EC 2.6.1.9). Catalysed by histidinol-phosphate aminotransferase: HPODL_04968.
(8) L-Histidinol phosphate => L-Histidinol. L-Histidinol phosphate + H2O <=> L-Histidinol + Orthophosphate (R03013, EC 3.1.3.15). Catalysed by histidinol-phosphatase (PHP family): HPODL_01550.
(9) L-Histidinol => L-Histidinal. L-Histidinol + NAD+ <=> L-Histidinal + NADH + H+ (R03012, EC 1.1.1.23). Catalysed by phosphoribosyl-ATP pyrophosphohydrolase / phosphoribosyl-AMP cyclohydrolase / histidinol dehydrogenase: HPODL_02434.
(10) L-Histidinal => L-Histidine. L-Histidinal + H2O + NAD+ <=> L-Histidine + NADH + H+ (R01163, EC 1.1.1.23). Catalysed by phosphoribosyl-ATP pyrophosphohydrolase / phosphoribosyl-AMP cyclohydrolase / histidinol dehydrogenase: HPODL_02434.

[Shikimate pathway, phosphoenolpyruvate + erythrose-4P => chorismate (module M00022, complete in this genome)]
(1) Phosphoenolpyruvate + D-Erythrose 4-phosphate => 2-Dehydro-3-deoxy-D-arabino-heptonate 7-phosphate. Phosphoenolpyruvate + D-Erythrose 4-phosphate + H2O <=> 2-Dehydro-3-deoxy-D-arabino-heptonate 7-phosphate + Orthophosphate (R01826, EC 2.5.1.54). Catalysed by 3-deoxy-7-phosphoheptulonate synthase: HPODL_00199, HPODL_00325, HPODL_03668.
(2) 2-Dehydro-3-deoxy-D-arabino-heptonate 7-phosphate => 3-Dehydroquinate. 2-Dehydro-3-deoxy-D-arabino-heptonate 7-phosphate <=> 3-Dehydroquinate + Orthophosphate (R03083, EC 4.2.3.4). Catalysed by pentafunctional AROM polypeptide: HPODL_04497.
(3) 3-Dehydroquinate => 3-Dehydroshikimate. 3-Dehydroquinate <=> 3-Dehydroshikimate + H2O (R03084, EC 4.2.1.10). Catalysed by pentafunctional AROM polypeptide: HPODL_04497.
(4) 3-Dehydroshikimate => Shikimate. Shikimate + NADP+ <=> 3-Dehydroshikimate + NADPH + H+ (R02413, EC 1.1.1.25). Catalysed by pentafunctional AROM polypeptide: HPODL_04497.
(5) Shikimate => Shikimate 3-phosphate. ATP + Shikimate <=> ADP + Shikimate 3-phosphate (R02412, EC 2.7.1.71). Catalysed by pentafunctional AROM polypeptide: HPODL_04497.
(6) Shikimate 3-phosphate => 5-O-(1-Carboxyvinyl)-3-phosphoshikimate. Phosphoenolpyruvate + Shikimate 3-phosphate <=> Orthophosphate + 5-O-(1-Carboxyvinyl)-3-phosphoshikimate (R03460, EC 2.5.1.19). Catalysed by pentafunctional AROM polypeptide: HPODL_04497.
(7) 5-O-(1-Carboxyvinyl)-3-phosphoshikimate => Chorismate. 5-O-(1-Carboxyvinyl)-3-phosphoshikimate <=> Chorismate + Orthophosphate (R01714, EC 4.2.3.5). Catalysed by chorismate synthase: HPODL_04377.

[Lysine biosynthesis, AAA pathway, 2-oxoglutarate => 2-aminoadipate => lysine (module M00030, complete in this genome)]
(1) 2-Oxoglutarate + Acetyl-CoA => (R)-2-Hydroxybutane-1,2,4-tricarboxylate. Acetyl-CoA + H2O + 2-Oxoglutarate <=> (R)-2-Hydroxybutane-1,2,4-tricarboxylate + CoA (R00271, EC 2.3.3.14). Catalysed by homocitrate synthase: HPODL_02806, HPODL_04767.
(2) (R)-2-Hydroxybutane-1,2,4-tricarboxylate => (Z)-But-1-ene-1,2,4-tricarboxylate. (R)-2-Hydroxybutane-1,2,4-tricarboxylate <=> (Z)-But-1-ene-1,2,4-tricarboxylate + H2O (R03444, EC 4.2.1.-). Catalysed by homoaconitase: HPODL_04353.
(3) (Z)-But-1-ene-1,2,4-tricarboxylate => Homoisocitrate. Homoisocitrate <=> (Z)-But-1-ene-1,2,4-tricarboxylate + H2O (R04371, EC 4.2.1.36). Catalysed by homoaconitate hydratase: HPODL_02077.
(4) Homoisocitrate => 2-Oxoadipate. Homoisocitrate + NAD+ <=> 2-Oxoadipate + CO2 + NADH + H+ (R01934, EC 1.1.1.87). Catalysed by homoisocitrate dehydrogenase: HPODL_04851.
(5) 2-Oxoadipate <=> L-2-Aminoadipate. L-2-Aminoadipate + 2-Oxoglutarate <=> 2-Oxoadipate + L-Glutamate (R01939, EC 2.6.1.39). Catalysed by aromatic amino acid aminotransferase I / 2-aminoadipate transaminase: HPODL_01516, HPODL_01574.
(6) L-2-Aminoadipate => L-2-Aminoadipate adenylate. L-2-Aminoadipate + ATP <=> L-2-Aminoadipate adenylate + Diphosphate (R03098, EC 1.2.1.95). Catalysed by L-2-aminoadipate reductase: HPODL_02426.
(7) L-2-Aminoadipate adenylate => alpha-Aminoadipoyl-S-acyl enzyme. L-2-Aminoadipate adenylate + Holo-Lys2 <=> alpha-Aminoadipoyl-S-acyl enzyme + AMP (R04863, EC 1.2.1.95). Catalysed by L-2-aminoadipate reductase: HPODL_02426.
(8) alpha-Aminoadipoyl-S-acyl enzyme => L-2-Aminoadipate 6-semialdehyde. alpha-Aminoadipoyl-S-acyl enzyme + NADPH + H+ <=> L-2-Aminoadipate 6-semialdehyde + Holo-Lys2 + NADP+ (R04390, EC 1.2.1.95). Catalysed by L-2-aminoadipate reductase: HPODL_02426.
(9) L-2-Aminoadipate 6-semialdehyde => N6-(L-1,3-Dicarboxypropyl)-L-lysine. N6-(L-1,3-Dicarboxypropyl)-L-lysine + NADP+ + H2O <=> L-Glutamate + L-2-Aminoadipate 6-semialdehyde + NADPH + H+ (R02315, EC 1.5.1.10). Catalysed by saccharopine dehydrogenase (NADP+, L-glutamate forming): HPODL_04616.
(10) N6-(L-1,3-Dicarboxypropyl)-L-lysine => L-Lysine. N6-(L-1,3-Dicarboxypropyl)-L-lysine + NAD+ + H2O <=> L-Lysine + 2-Oxoglutarate + NADH + H+ (R00715, EC 1.5.1.7). Catalysed by saccharopine dehydrogenase (NAD+, L-lysine forming): HPODL_00111.

[Ornithine biosynthesis, glutamate => ornithine (module M00028, complete in this genome)]
(1) L-Glutamate => N-Acetyl-L-glutamate. Acetyl-CoA + L-Glutamate <=> CoA + N-Acetyl-L-glutamate (R00259, EC 2.3.1.1). Catalysed by amino-acid N-acetyltransferase: HPODL_00487; glutamate N-acetyltransferase / amino-acid N-acetyltransferase: HPODL_03918.
(2) N-Acetyl-L-glutamate => N-Acetyl-L-glutamate 5-phosphate. ATP + N-Acetyl-L-glutamate <=> ADP + N-Acetyl-L-glutamate 5-phosphate (R02649, EC 2.7.2.8). Catalysed by N-acetyl-gamma-glutamyl-phosphate reductase / acetylglutamate kinase: HPODL_03624.
(3) N-Acetyl-L-glutamate 5-phosphate => N-Acetyl-L-glutamate 5-semialdehyde. N-Acetyl-L-glutamate 5-semialdehyde + Orthophosphate + NADP+ <=> N-Acetyl-L-glutamate 5-phosphate + NADPH + H+ (R03443, EC 1.2.1.38). Catalysed by N-acetyl-gamma-glutamyl-phosphate reductase / acetylglutamate kinase: HPODL_03624.
(4) N-Acetyl-L-glutamate 5-semialdehyde => N-Acetylornithine. N-Acetylornithine + 2-Oxoglutarate <=> N-Acetyl-L-glutamate 5-semialdehyde + L-Glutamate (R02283, EC 2.6.1.11). Catalysed by acetylornithine aminotransferase: HPODL_01399.
(5) N-Acetylornithine => L-Ornithine. N-Acetylornithine + H2O <=> Acetate + L-Ornithine (R00669, EC 3.5.1.16). Catalysed by acetylornithine deacetylase: HPODL_01005, HPODL_02380. Alternatively: N-Acetylornithine + L-Glutamate <=> L-Ornithine + N-Acetyl-L-glutamate (R02282, EC 2.3.1.35). Catalysed by glutamate N-acetyltransferase / amino-acid N-acetyltransferase: HPODL_03918.

[Glycolysis, core module involving three-carbon compounds (module M00002, complete in this genome)]
(1) Glycerone phosphate <=> D-Glyceraldehyde 3-phosphate. D-Glyceraldehyde 3-phosphate <=> Glycerone phosphate (R01015, EC 5.3.1.1). Catalysed by triosephosphate isomerase (TIM): HPODL_03187.
(2) D-Glyceraldehyde 3-phosphate <=> 3-Phospho-D-glyceroyl phosphate. D-Glyceraldehyde 3-phosphate + Orthophosphate + NAD+ <=> 3-Phospho-D-glyceroyl phosphate + NADH + H+ (R01061, EC 1.2.1.12). Catalysed by glyceraldehyde 3-phosphate dehydrogenase (phosphorylating): HPODL_04957.
(3) 3-Phospho-D-glyceroyl phosphate <=> 3-Phospho-D-glycerate. ATP + 3-Phospho-D-glycerate <=> ADP + 3-Phospho-D-glyceroyl phosphate (R01512, EC 2.7.2.3). Catalysed by phosphoglycerate kinase: HPODL_04829.
(4) 3-Phospho-D-glycerate <=> 2-Phospho-D-glycerate. 2-Phospho-D-glycerate <=> 3-Phospho-D-glycerate (R01518, EC 5.4.2.11). Catalysed by 2,3-bisphosphoglycerate-dependent phosphoglycerate mutase: HPODL_00350, HPODL_01332.
(5) 2-Phospho-D-glycerate <=> Phosphoenolpyruvate. 2-Phospho-D-glycerate <=> Phosphoenolpyruvate + H2O (R00658, EC 4.2.1.11). Catalysed by enolase 1/2/3: HPODL_04582.
(6) Phosphoenolpyruvate => Pyruvate. ATP + Pyruvate <=> ADP + Phosphoenolpyruvate (R00200, EC 2.7.1.40). Catalysed by pyruvate kinase: HPODL_01513.

[Pentose phosphate pathway, non-oxidative phase, fructose-6P => ribose-5P (module M00007, complete in this genome)]
(1) D-Fructose 6-phosphate + D-Glyceraldehyde 3-phosphate <=> D-Erythrose 4-phosphate + D-Xylulose 5-phosphate (R01067, EC 2.2.1.1). Catalysed by transketolase: HPODL_04404.
(2) D-Erythrose 4-phosphate + D-Fructose 6-phosphate <=> Sedoheptulose 7-phosphate + D-Glyceraldehyde 3-phosphate. Sedoheptulose 7-phosphate + D-Glyceraldehyde 3-phosphate <=> D-Erythrose 4-phosphate + D-Fructose 6-phosphate (R08575, EC 2.2.1.2). Catalysed by transaldolase: HPODL_02007, HPODL_02008.
(3) Sedoheptulose 7-phosphate + D-Glyceraldehyde 3-phosphate <=> D-Ribose 5-phosphate + D-Xylulose 5-phosphate (R01641, EC 2.2.1.1). Catalysed by transketolase: HPODL_04404.
(4) D-Xylulose 5-phosphate <=> D-Ribulose 5-phosphate. D-Ribulose 5-phosphate <=> D-Xylulose 5-phosphate (R01529, EC 5.1.3.1). Catalysed by ribulose-phosphate 3-epimerase: HPODL_03355.
(5) D-Ribulose 5-phosphate <=> D-Ribose 5-phosphate. D-Ribose 5-phosphate <=> D-Ribulose 5-phosphate (R01056, EC 5.3.1.6). Catalysed by ribose 5-phosphate isomerase A: HPODL_02541, HPODL_02542; ribose 5-phosphate isomerase B: HPODL_04539.

[Citrate cycle, first carbon oxidation, oxaloacetate => 2-oxoglutarate (module M00010, complete in this genome)]
(1) Oxaloacetate + Acetyl-CoA => Citrate. Citrate + CoA <=> Acetyl-CoA + H2O + Oxaloacetate (R00351, EC 2.3.3.1). Catalysed by citrate synthase: HPODL_04359.
(2) Citrate => Isocitrate. Citrate <=> cis-Aconitate + H2O (R01325, EC 4.2.1.3). Catalysed by aconitate hydratase: HPODL_02026. Then: Isocitrate <=> cis-Aconitate + H2O (R01900, EC 4.2.1.3). Catalysed by aconitate hydratase: HPODL_02026. Alternatively: Citrate <=> Isocitrate (R01324, EC 4.2.1.3). Catalysed by aconitate hydratase: HPODL_02026.
(3) Isocitrate => 2-Oxoglutarate. Isocitrate + NADP+ <=> Oxalosuccinate + NADPH + H+ (R01899, EC 1.1.1.42). Catalysed by isocitrate dehydrogenase: HPODL_01327, HPODL_03527. Then: Oxalosuccinate <=> 2-Oxoglutarate + CO2 (R00268, EC 1.1.1.42). Catalysed by isocitrate dehydrogenase: HPODL_01327, HPODL_03527. Alternatively: Isocitrate + NADP+ <=> 2-Oxoglutarate + CO2 + NADPH + H+ (R00267, EC 1.1.1.42). Catalysed by isocitrate dehydrogenase: HPODL_01327, HPODL_03527. Alternatively: Isocitrate + NAD+ <=> 2-Oxoglutarate + CO2 + NADH + H+ (R00709, EC 1.1.1.41). Catalysed by isocitrate dehydrogenase (NAD+): HPODL_01696, HPODL_03428.

[Serine biosynthesis, glycerate-3P => serine (module M00020, complete in this genome)]
(1) 3-Phospho-D-glycerate <=> 3-Phosphonooxypyruvate. 3-Phospho-D-glycerate + NAD+ <=> 3-Phosphonooxypyruvate + NADH + H+ (R01513, EC 1.1.1.95). Catalysed by D-3-phosphoglycerate dehydrogenase / 2-oxoglutarate reductase: HPODL_05029.
(2) 3-Phosphonooxypyruvate <=> O-Phospho-L-serine. O-Phospho-L-serine + 2-Oxoglutarate <=> 3-Phosphonooxypyruvate + L-Glutamate (R04173, EC 2.6.1.52). Catalysed by phosphoserine aminotransferase: HPODL_03897.
(3) O-Phospho-L-serine => L-Serine. O-Phospho-L-serine + H2O <=> L-Serine + Orthophosphate (R00582, EC 3.1.3.3). Catalysed by phosphoserine phosphatase: HPODL_02465.

[Phenylalanine biosynthesis, chorismate => phenylpyruvate => phenylalanine (module M00024, complete in this genome)]
(1) Chorismate <=> Prephenate (R01715, EC 5.4.99.5). Catalysed by chorismate mutase: HPODL_03475.
(2) Prephenate => Phenylpyruvate. Prephenate <=> Phenylpyruvate + H2O + CO2 (R01373, EC 4.2.1.51). Catalysed by prephenate dehydratase: HPODL_01379.
(3) Phenylpyruvate => L-Phenylalanine. L-Phenylalanine + 2-Oxoglutarate <=> Phenylpyruvate + L-Glutamate (R00694, EC 2.6.1.1, 2.6.1.5, 2.6.1.57, 2.6.1.9). Catalysed by histidinol-phosphate aminotransferase: HPODL_04968; aromatic amino acid aminotransferase I / 2-aminoadipate transaminase: HPODL_01516, HPODL_01574; aspartate aminotransferase, cytoplasmic: HPODL_02844; aspartate aminotransferase, mitochondrial: HPODL_01819.

[Tyrosine biosynthesis, chorismate => HPP => tyrosine (module M00025, complete in this genome)]
(1) Chorismate => Prephenate. Reaction R01715 (HPODL_03475), as in step 1 of module M00024.
(2) Prephenate => 3-(4-Hydroxyphenyl)pyruvate. Prephenate + NADP+ <=> 3-(4-Hydroxyphenyl)pyruvate + CO2 + NADPH + H+ (R01730, EC 1.3.1.13). Catalysed by prephenate dehydrogenase (NADP+): HPODL_00442.
(3) 3-(4-Hydroxyphenyl)pyruvate => L-Tyrosine. L-Tyrosine + 2-Oxoglutarate <=> 3-(4-Hydroxyphenyl)pyruvate + L-Glutamate (R00734, EC 2.6.1.1, 2.6.1.5, 2.6.1.57, 2.6.1.9). Catalysed by histidinol-phosphate aminotransferase: HPODL_04968; aromatic amino acid aminotransferase I / 2-aminoadipate transaminase: HPODL_01516, HPODL_01574; aspartate aminotransferase, cytoplasmic: HPODL_02844; aspartate aminotransferase, mitochondrial: HPODL_01819.

[Proline biosynthesis, glutamate => proline (module M00015, complete in this genome)]
(1) L-Glutamate => L-Glutamyl 5-phosphate. ATP + L-Glutamate <=> ADP + L-Glutamyl 5-phosphate (R00239, EC 2.7.2.11). Catalysed by glutamate 5-kinase: HPODL_02811.
(2) L-Glutamyl 5-phosphate => L-Glutamate 5-semialdehyde. L-Glutamate 5-semialdehyde + Orthophosphate + NADP+ <=> L-Glutamyl 5-phosphate + NADPH + H+ (R03313, EC 1.2.1.41). Catalysed by glutamate-5-semialdehyde dehydrogenase: HPODL_00783.
(3) L-Glutamate 5-semialdehyde => (S)-1-Pyrroline-5-carboxylate. L-Glutamate 5-semialdehyde <=> (S)-1-Pyrroline-5-carboxylate + H2O (R03314). Non-enzymatic.
(4) (S)-1-Pyrroline-5-carboxylate => L-Proline. L-Proline + NADP+ <=> (S)-1-Pyrroline-5-carboxylate + NADPH + H+ (R01251, EC 1.5.1.2). Catalysed by pyrroline-5-carboxylate reductase: HPODL_01804.

[Arginine biosynthesis, ornithine => arginine (module M00844, complete in this genome)]
(1) Carbamoyl phosphate + L-Ornithine => L-Citrulline. Carbamoyl phosphate + L-Ornithine <=> Orthophosphate + L-Citrulline (R01398, EC 2.1.3.3). Catalysed by ornithine carbamoyltransferase: HPODL_04635.
(2) L-Citrulline + L-Aspartate => N-(L-Arginino)succinate. ATP + L-Citrulline + L-Aspartate <=> AMP + Diphosphate + N-(L-Arginino)succinate (R01954, EC 6.3.4.5). Catalysed by argininosuccinate synthase: HPODL_03277.
(3) N-(L-Arginino)succinate => L-Arginine + Fumarate. N-(L-Arginino)succinate <=> Fumarate + L-Arginine (R01086, EC 4.3.2.1). Catalysed by argininosuccinate lyase: HPODL_04896.

[Formaldehyde assimilation, ribulose monophosphate pathway (module M00345, partly present)]
(1) D-Ribulose 5-phosphate + Formaldehyde <=> D-arabino-Hex-3-ulose 6-phosphate. Reaction R05338. No gene is listed for this step.
(2) D-arabino-Hex-3-ulose 6-phosphate <=> D-Fructose 6-phosphate. Reaction R05339. No gene is listed for this step.
(3) D-Fructose 6-phosphate <=> D-Fructose 1,6-bisphosphate. ATP + D-Fructose 6-phosphate <=> ADP + D-Fructose 1,6-bisphosphate (R00756, EC 2.7.1.11). Catalysed by 6-phosphofructokinase 1: HPODL_00776, HPODL_01506.
(4) D-Fructose 1,6-bisphosphate <=> D-Glyceraldehyde 3-phosphate. D-Fructose 1,6-bisphosphate <=> Glycerone phosphate + D-Glyceraldehyde 3-phosphate (R01068, EC 4.1.2.13). Catalysed by fructose-bisphosphate aldolase, class II: HPODL_03669.

[Further reactions]
- N-Acetyl-L-citrulline => L-Citrulline. N-Acetyl-L-citrulline + H2O <=> Acetate + L-Citrulline (R09107, EC 3.5.1.16). Catalysed by acetylornithine deacetylase: HPODL_01005, HPODL_02380.
- L-Threonine => 2-Oxobutanoate. L-Threonine <=> 2-Oxobutanoate + Ammonia (R00996, EC 4.3.1.19). Catalysed by threonine dehydratase: HPODL_01769.
- L-Methionine => S-Adenosyl-L-methionine. Orthophosphate + Diphosphate + S-Adenosyl-L-methionine <=> ATP + L-Methionine + H2O (R00177, EC 2.5.1.6). Catalysed by S-adenosylmethionine synthetase: HPODL_00414.
- Chorismate => Anthranilate. Chorismate + Ammonia <=> Anthranilate + Pyruvate + H2O (R00985, EC 4.1.3.27). Catalysed by anthranilate synthase component I: HPODL_00857.
- Chorismate => Anthranilate. Chorismate + L-Glutamine <=> Anthranilate + Pyruvate + L-Glutamate (R00986, EC 4.1.3.27). Catalysed by anthranilate synthase component I: HPODL_00857.
- Anthranilate => N-(5-Phospho-D-ribosyl)anthranilate. N-(5-Phospho-D-ribosyl)anthranilate + Diphosphate <=> Anthranilate + 5-Phospho-alpha-D-ribose 1-diphosphate (R01073, EC 2.4.2.18). Catalysed by anthranilate phosphoribosyltransferase: HPODL_04630.
- N-(5-Phospho-D-ribosyl)anthranilate <=> 1-(2-Carboxyphenylamino)-1-deoxy-D-ribulose 5-phosphate (R03509, EC 5.3.1.24). Catalysed by phosphoribosylanthranilate isomerase: HPODL_02620.
- Indoleglycerol phosphate => L-Tryptophan. L-Serine + Indoleglycerol phosphate <=> L-Tryptophan + D-Glyceraldehyde 3-phosphate + H2O (R02722, EC 4.2.1.20). Catalysed by tryptophan synthase: HPODL_02283.
- L-Arginine => L-Ornithine + Urea. L-Arginine + H2O <=> L-Ornithine + Urea (R00551, EC 3.5.3.1). Catalysed by arginase: HPODL_00383.
- O-Phospho-L-homoserine => L-Threonine. O-Phospho-L-homoserine + H2O <=> L-Threonine + Orthophosphate (R01466, EC 4.2.3.1). Catalysed by threonine synthase: HPODL_02954.
- D-erythro-3-Methylmalate => 2-Oxobutanoate. 2-Oxobutanoate + CO2 + NADH + H+ <=> D-erythro-3-Methylmalate + NAD+ (R00994, EC 1.1.1.85). Catalysed by 3-isopropylmalate dehydrogenase: HPODL_02130.
- L-Arogenate => L-Phenylalanine. L-Arogenate <=> L-Phenylalanine + H2O + CO2 (R00691, EC 4.2.1.51). Catalysed by prephenate dehydratase: HPODL_01379.
- O-Acetyl-L-serine + Hydrogen sulfide => L-Cysteine. O-Acetyl-L-serine + Hydrogen sulfide <=> L-Cysteine + Acetate (R00897, EC 2.5.1.47). Catalysed by cysteine synthase: HPODL_02013, HPODL_04009, HPODL_05065.
- D-Ribose 5-phosphate => 5-Phospho-alpha-D-ribose 1-diphosphate. ATP + D-Ribose 5-phosphate <=> AMP + 5-Phospho-alpha-D-ribose 1-diphosphate (R01049, EC 2.7.6.1). Catalysed by ribose-phosphate pyrophosphokinase: HPODL_00024, HPODL_00588, HPODL_02508, HPODL_03858.
- Pyruvate => Oxaloacetate. ATP + Pyruvate + HCO3- <=> ADP + Orthophosphate + Oxaloacetate (R00344, EC 6.4.1.1). Catalysed by pyruvate carboxylase: HPODL_03803.
- 3-Methyl-2-oxobutanoic acid => alpha-Isopropylmalate. alpha-Isopropylmalate + CoA <=> Acetyl-CoA + 3-Methyl-2-oxobutanoic acid + H2O (R01213, EC 2.3.3.13). Catalysed by 2-isopropylmalate synthase: HPODL_02231, HPODL_04783.
- alpha-Isopropylmalate => (2R,3S)-3-Isopropylmalate. (2R,3S)-3-Isopropylmalate <=> alpha-Isopropylmalate (R10170, EC 4.2.1.33). Catalysed by 3-isopropylmalate dehydratase: HPODL_02442.
- (2R,3S)-3-Isopropylmalate => 4-Methyl-2-oxopentanoate. (2R,3S)-3-Isopropylmalate + NAD+ <=> 4-Methyl-2-oxopentanoate + CO2 + NADH + H+ (R10052, EC 1.1.1.85). Catalysed by 3-isopropylmalate dehydrogenase: HPODL_02130.
- L-Aspartate <=> Oxaloacetate. L-Aspartate + 2-Oxoglutarate <=> Oxaloacetate + L-Glutamate (R00355, EC 2.6.1.1). Catalysed by aspartate aminotransferase, cytoplasmic: HPODL_02844; aspartate aminotransferase, mitochondrial: HPODL_01819.
- L-Aspartate => L-Asparagine. ATP + L-Aspartate + L-Glutamine + H2O <=> AMP + Diphosphate + L-Asparagine + L-Glutamate (R00578, EC 6.3.5.4). Catalysed by asparagine synthase (glutamine-hydrolysing): HPODL_02771.
- L-Glutamate => L-Glutamine. ATP + L-Glutamate + Ammonia <=> ADP + Orthophosphate + L-Glutamine (R00253, EC 6.3.1.2). Catalysed by glutamine synthetase: HPODL_02650.
- L-Threonine <=> Glycine. L-Threonine <=> Glycine + Acetaldehyde (R00751, EC 4.1.2.48). Catalysed by threonine aldolase: HPODL_00754, HPODL_01738.
- Glycine <=> L-Serine. 5,10-Methylenetetrahydrofolate + Glycine + H2O <=> Tetrahydrofolate + L-Serine (R00945, EC 2.1.2.1). Catalysed by glycine hydroxymethyltransferase: HPODL_00834, HPODL_04290.
- L-Serine => Pyruvate. L-Serine <=> Pyruvate + Ammonia (R00220, EC 4.3.1.19). Catalysed by threonine dehydratase: HPODL_01769.
- L-2-Aminoadipate => L-2-Aminoadipate 6-semialdehyde. L-2-Aminoadipate 6-semialdehyde + NADP+ + AMP + Diphosphate <=> L-2-Aminoadipate + NADPH + H+ + ATP (R11679, EC 1.2.1.95). Catalysed by L-2-aminoadipate reductase: HPODL_02426.
- 2-Oxoglutarate <=> L-Glutamate. L-Alanine + 2-Oxoglutarate <=> Pyruvate + L-Glutamate (R00258, EC 2.6.1.2). Catalysed by alanine transaminase: HPODL_03300.
- (S)-1-Pyrroline-5-carboxylate => L-Proline. L-Proline + NAD+ <=> (S)-1-Pyrroline-5-carboxylate + NADH + H+ (R01248, EC 1.5.1.2). Catalysed by pyrroline-5-carboxylate reductase: HPODL_01804.
- O-Phospho-L-serine => L-Cysteine. O-Phospho-L-serine + Hydrogen sulfide <=> L-Cysteine + Orthophosphate (R07274, EC 2.5.1.47). Catalysed by cysteine synthase: HPODL_02013, HPODL_04009, HPODL_05065.
- L-Histidinol => L-Histidine. L-Histidinol + 2 NAD+ + H2O <=> L-Histidine + 2 NADH + 2 H+ (R01158, EC 1.1.1.23). Catalysed by phosphoribosyl-ATP pyrophosphohydrolase / phosphoribosyl-AMP cyclohydrolase / histidinol dehydrogenase: HPODL_02434.
- L-Leucine <=> 4-Methyl-2-oxopentanoate. L-Leucine + 2-Oxoglutarate <=> 4-Methyl-2-oxopentanoate + L-Glutamate (R01090, EC 2.6.1.42). Catalysed by branched-chain amino acid aminotransferase: HPODL_02942.

[Other genes on the map]
- HPODL_00613: Glutamate synthase [NADH] [K00264; EC 1.4.1.14]

[Modules complete in this genome]
- Valine/isoleucine biosynthesis, pyruvate => valine / 2-oxobutanoate => isoleucine (M00019)
- Serine biosynthesis, glycerate-3P => serine (M00020)
- Shikimate pathway, phosphoenolpyruvate + erythrose-4P => chorismate (M00022)
- Phenylalanine biosynthesis, chorismate => phenylpyruvate => phenylalanine (M00024)
- Tyrosine biosynthesis, chorismate => HPP => tyrosine (M00025)
- Histidine biosynthesis, PRPP => histidine (M00026)
- Ornithine biosynthesis, glutamate => ornithine (M00028)
- Lysine biosynthesis, AAA pathway, 2-oxoglutarate => 2-aminoadipate => lysine (M00030)
- Citrate cycle, first carbon oxidation, oxaloacetate => 2-oxoglutarate (M00010)
- Glycolysis, core module involving three-carbon compounds (M00002)
- PRPP biosynthesis, ribose-5P => PRPP (M00005)
- Lysine biosynthesis, 2-oxoglutarate => 2-oxoadipate (M00433)
- Pentose phosphate pathway, non-oxidative phase, fructose-6P => ribose-5P (M00007)
- Proline biosynthesis, glutamate => proline (M00015)
- Methionine biosynthesis, aspartate => homoserine => methionine (M00017)
- Threonine biosynthesis, aspartate => homoserine => threonine (M00018)
- Isoleucine biosynthesis, threonine => 2-oxobutanoate => isoleucine (M00570)
- Leucine biosynthesis, 2-oxoisovalerate => 2-oxoisocaproate (M00432)
- Arginine biosynthesis, ornithine => arginine (M00844)
